Gut microbiome atlas model msp_1139: Lysine biosynthesis
Organism: [Clostridium] sp. CAG:389 (metagenomic species pangenome msp_1139)
9 reactions.
The model file names no subsystems; reactions are grouped by the subsystem or pathway that their identifiers have in BiGG, VMH, KEGG or MetaCyc, so a group may be only a fragment of its pathway.

1. N6-Acetyl-LL-2,6-diaminoheptanedioate amidohydrolase (rxn01972), EC 3.5.1.47
   H2O + N-acetyl-LL-2,6-diaminopimelate => Acetate + LL-2,6-Diaminopimelate  (cytosol)

2. LL-2,6-Diaminoheptanedioate 2-epimerase (rxn01974), EC 5.1.1.7
   LL-2,6-Diaminopimelate <=> meso-2,6-Diaminopimelate  (cytosol)

3. UDP-N-acetylmuramoyl-L-alanyl-D-glutamate:meso-2,6- (rxn02011), EC 6.3.2.13
   ATP + meso-2,6-Diaminopimelate + UDP-N-acetylmuramoyl-L-alanyl-D-glutamate => ADP + Phosphate + H+ + UDP-N-acetylmuramoyl-L-alanyl-D-gamma-glutamyl-meso-2-6-diaminopimelate  (cytosol)

4. UDP-N-acetylmuramoyl-L-alanyl-D-glutamyl-meso-2,6- (rxn03164), EC 6.3.2.10, 6.3.2.15
   ATP + Ala-Ala + UDP-N-acetylmuramoyl-L-alanyl-D-gamma-glutamyl-meso-2-6-diaminopimelate => ADP + Phosphate + H+ + UDP-N-acetylmuramoyl-L-alanyl-D-glutamyl-6-carboxy-L-lysyl-D-alanyl- D-alanine  (cytosol)

5. LL-2,6-diaminoheptanedioate:2-oxoglutarate aminotransferase (rxn07441), EC 2.6.1.83
   2-Oxoglutarate + LL-2,6-Diaminopimelate => H2O + L-Glutamate + H+ + tetrahydrodipicolinate  (cytosol)

6. Acetyl-L,L-diaminopimelate aminotransferase (rxn03086), EC 2.6.1.-
   2-Oxoglutarate + N-acetyl-LL-2,6-diaminopimelate <=> L-Glutamate + L-2-Acetamido-6-oxopimelate  (cytosol)

7. Acetyl-CoA:L-2,3,4,5-tetrahydrodipicolinate N2-acetyltransferase (rxn03030), EC 2.3.1.89
   H2O + Acetyl-CoA + tetrahydrodipicolinate <=> CoA + L-2-Acetamido-6-oxopimelate  (cytosol)

8. 2,3,4,5-Tetrahydrodipicolinate:NAD+ oxidoreductase (rxn02928), EC 1.3.1.26
   NAD + tetrahydrodipicolinate <=> NADH + H+ + Dihydrodipicolinate  (cytosol)

9. 2,3,4,5-Tetrahydrodipicolinate:NADP+ oxidoreductase (rxn02929), EC 1.3.1.26
   NADP + tetrahydrodipicolinate <=> NADPH + H+ + Dihydrodipicolinate  (cytosol)